AGORA 1.03 Bacteroides sp. D2: Vitamin B12 metabolism
Organism: Bacteroides sp. D2
31 reactions and 15 genes.

1. Cobinamide adenyltransferase (CBIAT), EC 2.5.1.17
   ATP + Cobinamide + H+ ⇌ Adenosyl cobinamide + triphosphate(5-)  (cytosol)
   Genes: 556259.3.peg.3838 or 556259.3.peg.5098

2. Adenosyl cobinamide kinase (ADOCBIK), EC 2.7.1.156
   Adenosyl cobinamide + ATP → Adenosyl cobinamide phosphate + ADP + H+  (cytosol)
   Genes: 556259.3.peg.3831

3. Adenosyl cobinamide phosphate guanyltransferase (ACBIPGT), EC 2.7.7.62
   Adenosyl cobinamide phosphate + GTP + H+ → Adenosine-GDP-cobinamide + Diphosphate  (cytosol)
   Genes: 556259.3.peg.3831

4. Adenosylcobalamin 5-phosphate synthase (ADOCBLS), EC 2.7.8.26
   Adenosine-GDP-cobinamide + N1-(alpha-D-ribosyl)-5,6-dimethylbenzimidazole → Adenosylcobalamin + GMP + H+  (cytosol)
   Genes: 556259.3.peg.3833

5. cob(I)alamin adenosyltransferase (CBLAT), EC 2.5.1.17
   ATP + Cob(I)alamin + H+ ⇌ Adenosylcobalamin + triphosphate(5-)  (cytosol)
   Genes: 556259.3.peg.3838 or 556259.3.peg.5098

6. Adenosyl cobinamide kinase (GTP) (ADOCBIK2)
   Adenosyl cobinamide + GTP → Adenosyl cobinamide phosphate + GDP + H+  (cytosol)
   Genes: 556259.3.peg.3831

7. precorrin-3B C17-methyltransferase (PC17M), EC 2.1.1.131
   S-Adenosyl-L-methionine + Precorrin 3B → S-Adenosyl-L-homocysteine + 3 H+ + Precorrin 4  (cytosol)
   Genes: 556259.3.peg.3841

8. precorrin-4 C11-methyltransferase (PC11M), EC 2.1.1.133
   S-Adenosyl-L-methionine + Precorrin 4 → S-Adenosyl-L-homocysteine + H+ + Precorrin 5  (cytosol)
   Genes: 556259.3.peg.3846

9. precorrin-6A reductase (PC6AR), EC 1.3.1.54
   H+ + NADPH + Precorrin 6A → NADP+ + Precorrin 6B  (cytosol)
   Genes: 556259.3.peg.3847

10. precorrin-6Y C5,15-methyltransferase (decarboxylating) (PC6YM), EC 2.1.1.132
   2 S-Adenosyl-L-methionine + Precorrin 6B → 2 S-Adenosyl-L-homocysteine + CO2 + 2 H+ + Precorrin 8  (cytosol)
   Genes: 556259.3.peg.3840 or 556259.3.peg.3840

11. precorrin-8X methylmutase (PC8XM), EC 5.4.99.61
   H+ + Precorrin 8 → Hydrogenobyrinate  (cytosol)
   Genes: 556259.3.peg.3841

12. Hydrogenobyrinate  <=> Hydrogenobyrinate a,c diamide (R05224)
   2 ATP + 2 L-glutamine + H2O + Hydrogenobyrinate → 2 ADP + 2 L-glutamate(1-) + H+ + Hydrogenobyrinate a,c diamide + Diphosphate  (cytosol)
   Genes: 556259.3.peg.3839

13. alpha-ribazole 5-phosphate phosphatase (RZ5PP), EC 3.1.3.73
   N1-(5-Phospho-alpha-D-ribosyl)-5,6-dimethylbenzimidazole + H2O → phosphate + N1-(alpha-D-ribosyl)-5,6-dimethylbenzimidazole  (cytosol)
   Genes: 556259.3.peg.3834

14. threonine-phosphate decarboxylase (THRPD)
   H+ + L-Threonine O-3-phosphate → D-1-Aminopropan-2-ol O-phosphate + CO2  (cytosol)
   Genes: 556259.3.peg.3836

15. adenosylcobinamide-phosphate synthase (ADCPS2), EC 6.3.1.10
   adenosyl-cobyric acid + D-1-Aminopropan-2-ol O-phosphate + ATP → Adenosyl cobinamide phosphate + ADP + H+ + phosphate  (cytosol)
   Genes: 556259.3.peg.3835

16. uroporphyrinogen methyltransferase (UPP3MT), EC 2.1.1.107
   2 S-Adenosyl-L-methionine + Uroporphyrinogen III → 2 S-Adenosyl-L-homocysteine + dihydrosirohydrochlorin + H+  (cytosol)

17. precorrin-2 C20-methyltransferase (PC20M), EC 2.1.1.130
   S-Adenosyl-L-methionine + dihydrosirohydrochlorin → S-Adenosyl-L-homocysteine + H+ + Precorrin 3 A  (cytosol)
   Genes: 556259.3.peg.3844

18. sirohydrochlorin dehydrogenase (NAD) (SHCHD2), EC 1.3.1.76
   dihydrosirohydrochlorin + NAD+ → H+ + NADH + sirohydrochlorin  (cytosol)

19. sirohydrochlorin cobaltochelatase, irreversible (SHCHCC2)
   Co2+ + sirohydrochlorin → cobalt-precorrin 2 + H+  (cytosol)
   Genes: 556259.3.peg.3842

20. precorrin-2 C20-methyltransferase (CPC2MT), EC 2.1.1.151
   S-Adenosyl-L-methionine + cobalt-precorrin 2 → S-Adenosyl-L-homocysteine + cobalt-precorrin 3 + H+  (cytosol)
   Genes: 556259.3.peg.3844

21. precorrin-3B C17-methyltransferase (CPC3MT), EC 2.1.1.131
   S-Adenosyl-L-methionine + cobalt-precorrin 3 → S-Adenosyl-L-homocysteine + cobalt-precorrin 4  (cytosol)
   Genes: 556259.3.peg.3841

22. precorrin-4 C11-methyltransferase (CPC4MT), EC 2.1.1.133
   S-Adenosyl-L-methionine + cobalt-precorrin 4 → S-Adenosyl-L-homocysteine + cobalt-precorrin 5 + H+  (cytosol)
   Genes: 556259.3.peg.3846

23. precorrin-5 C1-methyltransferase (CPC5MT), EC 2.1.1.-
   S-Adenosyl-L-methionine + cobalt-precorrin 5 + H2O → acetaldehyde + S-Adenosyl-L-homocysteine + cobalt-precorrin 6 + H+  (cytosol)
   Genes: 556259.3.peg.3847

24. precorrin-6A reductase (CPC6R), EC 1.3.1.54
   cobalt-precorrin 6 + H+ + NADPH → cobalt-dihydro-precorrin 6 + NADP+  (cytosol)
   Genes: 556259.3.peg.3847

25. precorrin-6Y C5,15-methyltransferase (decarboxylating) (CPC6MT), EC 2.1.1.132
   2 S-Adenosyl-L-methionine + cobalt-dihydro-precorrin 6 → 2 S-Adenosyl-L-homocysteine + CO2 + cobalt-precorrin 8 + H+  (cytosol)
   Genes: 556259.3.peg.3840

26. precorrin-8X methylmutase (CPC8MM), EC 5.4.99.60
   cobalt-precorrin 8 ⇌ Cobyrinate  (cytosol)
   Genes: 556259.3.peg.3841

27. Cob(II)yrinate a,c-diamide synthase (glutamine-hydrolysing) (CYRDAS)
   2 ATP + Cobyrinate + 2 L-glutamine + H2O → 2 ADP + Cob(II)yrinate a,c diamide + 2 L-glutamate(1-) + H+ + Diphosphate  (cytosol)
   Genes: 556259.3.peg.3839

28. cob(II)yrinic acid a,c-diamide reductase (CYRDAR)
   2 Cob(II)yrinate a,c diamide + NADH → 2 Cob(I)yrinate a,c diamide + H+ + NAD+  (cytosol)
   Genes: 556259.3.peg.3839

29. cob(I)yrinic acid a,c-diamide adenosyltransferase (CYRDAAT), EC 2.5.1.17
   ATP + Cob(I)yrinate a,c diamide + H+ → Adenosyl cobyrinate diamide + triphosphate(5-)  (cytosol)
   Genes: 556259.3.peg.3838 or 556259.3.peg.5098

30. adenosylcobyric acid synthase (glutamine-hydrolysing) (ADCYRS), EC 6.3.5.10
   Adenosyl cobyrinate diamide + 4 ATP + 4 L-glutamine + 4 H2O → adenosyl-cobyric acid + 4 ADP + 4 L-glutamate(1-) + 4 H+ + 4 phosphate  (cytosol)
   Genes: 556259.3.peg.3837

31. adenosylcobinamide-phosphate synthase (ADCPS1), EC 6.3.1.10
   adenosyl-cobyric acid + 1-Aminopropan-2-ol + ATP → Adenosyl cobinamide + ADP + H+ + phosphate  (cytosol)
   Genes: 556259.3.peg.3835